Arginine and proline metabolism in Pseudomonas putida KT2440
Subsystem of RA4 (SystemsBioinformatics/pub-data), a genome-scale metabolic model of Pseudomonas putida KT2440. It holds 48 reactions and 76 genes.

1. L-glutamate gamma-semialdehyde:NAD+ oxidoreductase (R00245), EC 1.2.1.88
   H2O + NAD+ + L-Glutamate 5-semialdehyde <=> NADH + L-Glutamate + H+  (system)
   Genes: PP_4947

2. ATP:L-glutamate 5-phosphotransferase (R00239), EC 2.7.2.11
   ATP + L-Glutamate <=> ADP + L-Glutamyl 5-phosphate  (system)
   Genes: PP_0691

3. L-glutamate-5-semialdehyde:NADP+ 5-oxidoreductase (phosphorylating) (R03313), EC 1.2.1.41
   NADP+ + Orthophosphate + L-Glutamate 5-semialdehyde <=> NADPH + H+ + L-Glutamyl 5-phosphate  (system)
   Genes: PP_4811

4. N-succinyl-L-glutamate amidohydrolase (R00411), EC 3.5.1.96
   H2O + N-Succinyl-L-glutamate <=> L-Glutamate + Succinate  (system)
   Genes: PP_4475

5. putrescine:2-oxoglutarate aminotransferase (R01155), EC 2.6.1.29, 2.6.1.82
   2-Oxoglutarate + Putrescine <=> L-Glutamate + 4-Aminobutyraldehyde  (system)
   Genes: PP_2782

6. N2-succinyl-L-ornithine:2-oxoglutarate 5-aminotransferase (R04217), EC 2.6.1.81
   2-Oxoglutarate + N2-Succinyl-L-ornithine <=> L-Glutamate + N-Succinyl-L-glutamate 5-semialdehyde  (system)
   Genes: PP_4481

7. L-erythro-4-hydroxyglutamate:2-oxoglutarate aminotransferase (R05052), EC 2.6.1.1, 2.6.1.23
   2-Oxoglutarate + L-erythro-4-Hydroxyglutamate <=> L-Glutamate + (4R)-4-Hydroxy-2-oxoglutarate  (system)
   Genes: PP_4692 or PP_3786 or PP_1972

8. glutamate putrescine ligase (R07414), EC 6.3.1.11
   ATP + L-Glutamate + Putrescine <=> ADP + Orthophosphate + gamma-L-Glutamylputrescine  (system)
   Genes: PP_5299 or PP_3148 or PP_5184 or PP_4547 or PP_5183 or PP_4399 or PP_2178

9. rxn05124 (R07415), EC 1.4.3.-
   H2O + Oxygen + gamma-L-Glutamylputrescine <=> Ammonia + Hydrogen peroxide + gamma-Glutamyl-gamma-aminobutyraldehyde  (system)
   Genes: PP_3146 or PP_5257 or PP_5273 or PP_2808 or PP_2448 or PP_2549 or PP_4020 or PP_4548 or PP_0875 or PP_5370

10. rxn05126 (R07417), EC 1.2.1.-
   H2O + NAD+ + gamma-Glutamyl-gamma-aminobutyraldehyde <=> NADH + H+ + 4-(L-gamma-Glutamylamino)butanoate  (system)
   Genes: PP_2487 or PP_3646 or PP_5278 or PP_2589 or PP_1948 or PP_5372 or PP_2694

11. gamma-glutamyl-gamma aminobutyric acid dehydrogenase (R07418), EC 1.2.1.-
   H2O + NADP+ + gamma-Glutamyl-gamma-aminobutyraldehyde <=> NADPH + H+ + 4-(L-gamma-Glutamylamino)butanoate  (system)
   Genes: PP_2487 or PP_3646 or PP_5278 or PP_2589 or PP_1948 or PP_5372 or PP_2694

12. 4-(gamma-L-glutamylamino)butanoate amidohydrolase (R07419), EC 3.5.1.94
   H2O + 4-(L-gamma-Glutamylamino)butanoate <=> L-Glutamate + 4-Aminobutanoate  (system)
   Genes: PP_5298 or PP_2179 or PP_3598

13. 4-Aminobutyraldehyde:NAD+ oxidoreductase (R01986), EC 1.2.1.3
   H2O + NADP+ + 4-Aminobutyraldehyde <=> NADPH + H+ + 4-Aminobutanoate  (system)
   Genes: PP_2487 or PP_3646 or PP_1948 or PP_0708 or PP_5372 or PP_2694 or PP_5120 or PP_5258

14. 4-Guanidinobutanoate amidinohydrolase (R01990), EC 3.5.3.7
   H2O + 4-Guanidinobutanoate <=> Urea + 4-Aminobutanoate  (system)
   Genes: PP_2196 or PP_4523

15. Agmatine amidinohydrolase (R01157), EC 3.5.3.11
   H2O + Agmatine <=> Urea + Putrescine  (system)
   Genes: PP_2196

16. L-ornithine carboxy-lyase (putrescine-forming) (R00670), EC 4.1.1.17
   L-Ornithine <=> CO2 + Putrescine  (system)
   Genes: PP_0864

17. N-Carbamoylputrescine amidohydrolase (R01152), EC 3.5.1.53
   H2O + N-Carbamoylputrescine <=> CO2 + Ammonia + Putrescine  (system)
   Genes: PP_0382 or PP_3846

18. putrescine:pyruvate aminotransferase (R08714), EC 2.6.1.-
   Pyruvate + Putrescine <=> L-Alanine + 4-Aminobutyraldehyde  (system)
   Genes: PP_5182 or PP_2180 or PP_3718 or PP_2588

19. L-arginine:pyruvate aminotransferase (R08197), EC 2.6.1.84
   Pyruvate + L-Arginine <=> L-Alanine + 5-Guanidino-2-oxopentanoate  (system)
   Genes: PP_3721

20. 2-oxo-5-Guanidinopentanoate carboxy-lyase (R03178), EC 4.1.1.75
   5-Guanidino-2-oxopentanoate <=> CO2 + 4-Guanidinobutanal  (system)
   Genes: PP_1394 or PP_3723

21. 4-Guanidinobutanal:NAD+ 1-oxidoreductase (R03177), EC 1.2.1.54
   H2O + NAD+ + 4-Guanidinobutanal <=> NADH + H+ + 4-Guanidinobutanoate  (system)
   Genes: PP_2487 or PP_3646 or PP_5278 or PP_2589

22. 4-aminobutanal:NAD+ 1-oxidoreductase; (R02549), EC 1.2.1.3, 1.2.1.19, 1.2.1.-
   H2O + NAD+ + 4-Aminobutyraldehyde <=> NADH + H+ + 4-Aminobutanoate  (system)
   Genes: PP_2487 or PP_3646 or PP_5278 or PP_2589 or PP_1948 or PP_1481 or PP_0708 or PP_2801 or PP_5372 or PP_2694 or PP_5120 or PP_5258

23. carboxyspermidine:NADP+ oxidoreductase (R09079), EC 1.5.1.43
   NADPH + H+ + Putrescine + L-Aspartate 4-semialdehyde <=> H2O + NADP+ + Carboxyspermidine  (system)
   Genes: PP_2928

24. carboxyspermidine carboxy-lyase (spermidine-forming) (R09081), EC 4.1.1.96
   Carboxyspermidine <=> CO2 + Spermidine  (system)
   Genes: PP_2929

25. N-succinyl-L-glutamate 5-semialdehyde:NAD+ oxidoreductase (R05049), EC 1.2.1.71
   H2O + NAD+ + N-Succinyl-L-glutamate 5-semialdehyde <=> NADH + H+ + N-Succinyl-L-glutamate  (system)
   Genes: PP_4478

26. L-arginine carboxy-lyase (agmatine-forming) (R00566), EC 4.1.1.19
   L-Arginine <=> CO2 + Agmatine  (system)
   Genes: PP_4140 or PP_0567

27. Agmatine iminohydrolase (R01416), EC 3.5.3.12
   H2O + Agmatine <=> Ammonia + N-Carbamoylputrescine  (system)
   Genes: PP_0266

28. L-ornithine ammonia-lyase (cyclizing; L-proline-forming) (R00671), EC 4.3.1.12
   L-Ornithine <=> Ammonia + L-Proline  (system)
   Genes: PP_3533 or PP_4431 or PP_3190

29. L-Proline:NAD+ 5-oxidoreductase (R01248), EC 1.5.1.2
   NAD+ + L-Proline <=> NADH + H+ + (S)-1-Pyrroline-5-carboxylate  (system)
   Genes: PP_5095 or PP_3778

30. L-Proline:NADP+ 5-oxidoreductase (R01251), EC 1.5.1.2
   NADP+ + L-Proline <=> NADPH + H+ + (S)-1-Pyrroline-5-carboxylate  (system)
   Genes: PP_5095 or PP_3778

31. L-proline:quinone oxidoreductase (R01253), EC 1.5.5.2
   L-Proline + Quinone <=> (S)-1-Pyrroline-5-carboxylate + Hydroquinone (C15603)  (system)
   Genes: PP_4947

32. succinyl-CoA:L-arginine N2-succinyltransferase (R00832), EC 2.3.1.109
   L-Arginine + Succinyl-CoA <=> CoA + N2-Succinyl-L-arginine  (system)
   Genes: PP_4479 or PP_4480

33. N2-succinyl-L-arginine iminohydrolase (decarboxylating) (R04189), EC 3.5.3.23
   2 H2O + N2-Succinyl-L-arginine <=> CO2 + 2 Ammonia + N2-Succinyl-L-ornithine  (system)
   Genes: PP_4477

34. Creatinine iminohydrolase (R02922), EC 3.5.4.1, 3.5.4.21
   H2O + Creatinine <=> Ammonia + N-Methylhydantoin  (system)
   Genes: PP_3189

35. N-Methylimidazolidine-2,4-dione amidohydrolase (ATP-hydrolysing) (R03187), EC 3.5.2.14
   2 H2O + ATP + N-Methylhydantoin <=> ADP + Orthophosphate + N-Carbamoylsarcosine  (system)
   Genes: PP_3515 or PP_3514

36. 4-Guanidinobutanamide amidohydrolase (R03180), EC 3.5.1.4
   H2O + 4-Guanidinobutanamide => Ammonia + 4-Guanidinobutanoate  (system)
   Genes: PP_2932

37. trans-4-Hydroxy-L-proline:NAD+ 5-oxidoreductase (R03291), EC 1.5.1.2
   NAD+ + Hydroxyproline <=> NADH + H+ + L-1-Pyrroline-3-hydroxy-5-carboxylate  (system)
   Genes: PP_5095 or PP_3778

38. trans-4-Hydroxy-L-proline:NADP+ 5-oxidoreductase (R03293), EC 1.5.1.2
   NADP+ + Hydroxyproline <=> NADPH + H+ + L-1-Pyrroline-3-hydroxy-5-carboxylate  (system)
   Genes: PP_5095 or PP_3778

39. L-1-pyrroline-3-hydroxy-5-carboxylate:NAD+ oxidoreductase (R04444), EC 1.2.1.88
   2 H2O + NAD+ + L-1-Pyrroline-3-hydroxy-5-carboxylate <=> NADH + H+ + L-erythro-4-Hydroxyglutamate  (system)
   Genes: PP_4947

40. L-1-pyrroline-3-hydroxy-5-carboxylate:NADP+ oxidoreductase (R04445), EC 1.2.1.88
   2 H2O + NADP+ + L-1-Pyrroline-3-hydroxy-5-carboxylate <=> NADPH + H+ + L-erythro-4-Hydroxyglutamate  (system)
   Genes: PP_4947

41. trans-4-Hydroxy-L-proline 2-epimerase (R03296), EC 5.1.1.8
   Hydroxyproline => cis-4-Hydroxy-D-proline  (system)
   Genes: PP_1258

42. cis-4-hydroxy-D-proline:acceptor oxidoreductase (R11428), EC 1.5.99.-
   Acceptor + cis-4-Hydroxy-D-proline => Reduced acceptor + 1-Pyrroline-4-hydroxy-2-carboxylate  (system)
   Genes: PP_1255

43. 1-pyrroline-4-hydroxy-2-carboxylate aminohydrolase (decyclizing) (R02280), EC 3.5.4.22
   H2O + 1-Pyrroline-4-hydroxy-2-carboxylate => Ammonia + 2,5-Dioxopentanoate  (system)
   Genes: PP_1257

44. N-Acetylputrescine:oxygen oxidoreductase(deaminating)(flavin-containing) (R04025), EC 1.4.3.4
   H2O + Oxygen + N-Acetylputrescine <=> Ammonia + Hydrogen peroxide + N4-Acetylaminobutanal  (system)
   Genes: PP_4983 or PP_4155

45. N4-Acetylaminobutanal:NAD+ oxidoreductase (R05050), EC 1.2.1.3
   H2O + NAD+ + N4-Acetylaminobutanal <=> NADH + H+ + 4-Acetamidobutanoate  (system)
   Genes: PP_2487 or PP_3646 or PP_1948 or PP_0708 or PP_5372 or PP_2694 or PP_5120 or PP_5258

46. L-erythro-4-Hydroxyglutamate:NAD+ oxidoreductase (R05051), EC 1.2.1.88
   H2O + NAD+ + L-4-Hydroxyglutamate semialdehyde => NADH + H+ + L-erythro-4-Hydroxyglutamate  (system)
   Genes: PP_4947

47. carboxynorspermidine:NADP+ oxidoreductase (R09080), EC 1.5.1.43
   NADPH + H+ + L-Aspartate 4-semialdehyde + 1,3-Diaminopropane => H2O + NADP+ + Carboxynorspermidine  (system)
   Genes: PP_2928

48. carboxynorspermidine carboxy-lyase (norspermidine-forming) (R09082), EC 4.1.1.96
   Carboxynorspermidine => CO2 + Norspermidine  (system)
   Genes: PP_2929

Genes: PP_0691, PP_4947, PP_4475, PP_4140, PP_0567, PP_0864, PP_3533, PP_4431, PP_3190, PP_4479, PP_4480, PP_0382, PP_3846, PP_2782, PP_2196, PP_5095, PP_3778, PP_0266, PP_2487, PP_3646, PP_1948, PP_0708, PP_5372, PP_2694, PP_5120, PP_5258, PP_4523, PP_1257, PP_5278, PP_2589, PP_1481, PP_2801, PP_3189, PP_1394, PP_3723, PP_2932, PP_3515, PP_3514, PP_1258, PP_4811, PP_4983, PP_4155, PP_4477, PP_4481, PP_4478, PP_4692, PP_3786, PP_1972, PP_5299, PP_3148, PP_5184, PP_4547, PP_5183, PP_4399, PP_2178, PP_3146, PP_5257, PP_5273, PP_2808, PP_2448, PP_2549, PP_4020, PP_4548, PP_0875, PP_5370, PP_5298, PP_2179, PP_3598, PP_3721, PP_5182, PP_2180, PP_3718, PP_2588, PP_2928, PP_2929, PP_1255